Exchange and demand reactions in Mycoplasmoides pneumoniae M129
Subsystem of Mycoplasma_pneumoniae_M129_SEED_model (yw595/SEED), a genome-scale metabolic model of Mycoplasmoides pneumoniae M129. It holds 54 reactions.

Boundary reactions, extracellular, both ways: Mg_Mg; PPi; ala-L-Thr-L; Riboflavin; ocdca; Urea; H+; met-L-ala-L; Zn2+; Gly-Leu; L-Isoleucine; CoA; Co2+; Gly-Gln; Deoxyadenosine; Ca2+; Ala-Leu; Nicotinamide ribonucleotide; O2; ala-L-glu-L; H2O; Cu2+; gly-asp-L; L-Arginine; Gly-Cys; gly-pro-L; CO2; Sulfate; L-alanylglycine; K+; Ala-His; Gly-Phe; Spermidine; Uracil; Guanine; ala-L-asp-L; L-Valine; Cl-; Phosphate; Gly-Tyr; gly-glu-L; L-Tryptophan; Glycerol; gly-asn-L; N-Acetyl-D-glucosamine; fe3; L-Lysine; Putrescine; Fe2+; Cys-Gly; Mn2+; Gly-Met; Ala-Gln.
Boundary reactions, cytosol, both ways: Biomass.